Pathway: Pyruvate metabolism - Helicobacter pylori B38
KEGG pathway hpb00620
Organism: Helicobacter pylori B38 (Prokaryotes > Bacteria > Campylobacterota > Helicobacter)
Derived from the reference map by orthology, which does not show that the pathway is active here.
Only part of this genome's gene assignments is listed here.
Class: Metabolism > Carbohydrate metabolism

## Reactions
Pyruvate <=> Acetyl-CoA. 2 Reduced ferredoxin + Acetyl-CoA + CO2 + 2 H+ <=> 2 Oxidized ferredoxin + Pyruvate + CoA (R01196, EC 1.2.7.1, 1.2.7.11). Catalysed by pyruvate ferredoxin oxidoreductase alpha subunit: porA (HELPY_1079); pyruvate ferredoxin oxidoreductase beta subunit: porB (HELPY_1081); pyruvate ferredoxin oxidoreductase delta subunit: porD (HELPY_1078); pyruvate ferredoxin oxidoreductase gamma subunit: porG (HELPY_1077); 2-oxoglutarate/2-oxoacid ferredoxin oxidoreductase subunit alpha: oorA (HELPY_0785); 2-oxoglutarate/2-oxoacid ferredoxin oxidoreductase subunit beta: oorB (HELPY_0784).
Pyruvate <=> Acetyl-CoA. Pyruvate + CoA + Oxidized flavodoxin <=> Acetyl-CoA + CO2 + Reduced flavodoxin (R10866, EC 1.2.8.1). Catalysed by pyruvate synthase (flavodoxin) subunit B: porB; pyruvate synthase (flavodoxin) subunit C: porG; pyruvate synthase (flavodoxin) subunit D: porD.
Acetyl-CoA <=> Acetyl phosphate. Acetyl-CoA + Orthophosphate <=> CoA + Acetyl phosphate (R00230, EC 2.3.1.8). Catalysed by phosphate acetyltransferase: pta (HELPY_0889).
Pyruvate <=> Phosphoenolpyruvate. ATP + Pyruvate + H2O <=> AMP + Phosphoenolpyruvate + Orthophosphate (R00199, EC 2.7.9.2). Catalysed by pyruvate, water dikinase: pps (HELPY_0120).
Acetate <=> Acetyl adenylate. ATP + Acetate <=> Diphosphate + Acetyl adenylate (R00316, EC 6.2.1.1). Catalysed by acetyl-CoA synthetase: acs (HELPY_0405).
Acetyl adenylate <=> Acetyl-CoA. Acetyl adenylate + CoA <=> AMP + Acetyl-CoA (R00236, EC 6.2.1.1). Catalysed by acetyl-CoA synthetase: acs.
Acetyl-CoA => Malonyl-CoA. ATP + Acetyl-CoA + HCO3- <=> ADP + Orthophosphate + Malonyl-CoA (R00742, EC 6.4.1.2). Catalysed by acetyl-CoA carboxylase, biotin carboxylase subunit: accC (HELPY_1055); acetyl-CoA carboxylase carboxyl transferase subunit alpha: accA (HELPY_0819); acetyl-CoA carboxylase carboxyl transferase subunit beta: accD (HELPY_0936); acetyl-CoA carboxylase biotin carboxyl carrier protein: accB (HELPY_1054).
(S)-Malate <=> Fumarate. (S)-Malate <=> Fumarate + H2O (R01082, EC 4.2.1.2). Catalysed by fumarate hydratase, class II: fumC (HELPY_1301).
Fumarate => Succinate. Quinone + Succinate <=> Hydroquinone + Fumarate (R02164, EC 1.3.5.1). Catalysed by succinate dehydrogenase iron-sulfur subunit: frdB (HELPY_0194); succinate dehydrogenase subunit C: frdC (HELPY_0196).
(S)-Malate <=> Oxaloacetate. (S)-Malate + FAD <=> Oxaloacetate + FADH2 (R01257, EC 1.1.5.4). Catalysed by malate dehydrogenase (quinone): mqo (HELPY_0083).
Ethanol <=> Acetaldehyde. Ethanol + NADP+ <=> Acetaldehyde + NADPH + H+ (R00746, EC 1.1.1.2). Catalysed by alcohol dehydrogenase (NADP+): HELPY_1073.

## Modules complete in this genome
Pyruvate oxidation, pyruvate => acetyl-CoA (M00307)
